One subsystem of Gut microbiome atlas model msp_1144c, a genome-scale metabolic model of Bacteroidales bacterium M7 (metagenomic species pangenome msp_1144c): 5 reactions.
The model file names no subsystems; reactions are grouped by the subsystem or pathway that their identifiers have in BiGG, VMH, KEGG or MetaCyc, so a group may be only a fragment of its pathway.

reaction | equation | compartment | EC | gene rule | PMID
gamma-Amino-gamma-cyanobutanoate aminohydrolase | NH3 + L-Glutamate => 2 H2O + H+ + 4-Amino-4-cyanobutanoic acid | cytosol | 3.5.5.1 | - | -
amygdalin beta-glucosidase | H2O + (R)-Amygdalin => D-Glucose + (R)-Prunasin | cytosol | 3.2.1.117 | - | -
(R)-Prunasin beta-D-glucohydrolase | H2O + (R)-Prunasin => D-Glucose + Mandelonitrile | cytosol | 3.2.1.118 | - | -
alpha-Aminopropiononitrile aminohydrolase | NH3 + Alanine => 2 H2O + H+ + alpha-Aminopropiononitrile | cytosol | 3.5.5.1 | - | -
nitrilase | NH3 + L-Alanine => 2 H2O + H+ + alpha-Aminopropiononitrile | cytosol | 3.5.5.1 | - | -

Subsystem: Cyanoamino acid metabolism